# Cardiolipin Biosynthesis CL(10:0/i-22:0/23:0/i-24:0) (PW184087)

Organism: Homo sapiens
Category: Metabolic

## Description
Cardiolipin (CL) is an important component of the inner mitochondrial membrane where it constitutes about 20% of the total lipid composition. It is essential for the optimal function of numerous enzymes that are involved in mitochondrial energy metabolism (Wikipedia). Cardiolipin biosynthesis occurs mainly in the mitochondria, but there also exists an alternative synthesis route for CDP-diacylglycerol that takes place in the endoplasmic reticulum. This second route may supplement this pathway. All membrane-localized enzymes are coloured dark green in the image. First, dihydroxyacetone phosphate (or glycerone phosphate) from glycolysis is used by the cytosolic enzyme glycerol-3-phosphate dehydrogenase [NAD(+)] to synthesize sn-glycerol 3-phosphate. Second, the mitochondrial outer membrane enzyme glycerol-3-phosphate acyltransferase esterifies an acyl-group to the sn-1 position of sn-glycerol 3-phosphate to form 1-acyl-sn-glycerol 3-phosphate (lysophosphatidic acid or LPA). Third, the enzyme 1-acyl-sn-glycerol-3-phosphate acyltransferase converts LPA into phosphatidic acid (PA or 1,2-diacyl-sn-glycerol 3-phosphate) by esterifying an acyl-group to the sn-2 position of the glycerol backbone. PA is then transferred to the inner mitochondrial membrane to continue cardiolipin synthesis. Fourth, magnesium-dependent phosphatidate cytidylyltransferase catalyzes the conversion of PA into CDP-diacylglycerol. Fifth, CDP-diacylglycerol--glycerol-3-phosphate 3-phosphatidyltransferase synthesizes phosphatidylglycerophosphate (PGP). Sixth, phosphatidylglycerophosphatase and protein-tyrosine phosphatase dephosphorylates PGP to form phosphatidylglycerol (PG). Last, cardiolipin synthase catalyzes the synthesis of cardiolipin by transferring a phosphatidyl group from a second CDP-diacylglycerol to PG. It requires a divalent metal cation cofactor.

## References
PMID 16678169, PMID 21173190, PMID 22409430, PMID 18238778, PMID 16460752